Fatty acid degradation - Shewanella sp. Pdp11
KEGG pathway shep00071
Organism: Shewanella sp. Pdp11 (Prokaryotes > Bacteria > other Gammaproteobacteria > Shewanella)
Derived from the reference map by orthology, which does not show that the pathway is active here.
Only part of this genome's gene assignments is listed here.
Class: Metabolism > Lipid metabolism

Reactions:
  trans-Hexadec-2-enoyl-CoA <=> (S)-3-Hydroxyhexadecanoyl-CoA. (S)-3-Hydroxyhexadecanoyl-CoA <=> trans-Hexadec-2-enoyl-CoA + H2O (R04738, EC 4.2.1.17). Catalysed by 3-hydroxyacyl-CoA dehydrogenase / enoyl-CoA hydratase / 3-hydroxybutyryl-CoA epimerase: fadJ (AYJ58_16085); 3-hydroxyacyl-CoA dehydrogenase / enoyl-CoA hydratase / 3-hydroxybutyryl-CoA epimerase / enoyl-CoA isomerase: fadB (AYJ58_02675).
  (S)-3-Hydroxyhexadecanoyl-CoA <=> 3-Oxopalmitoyl-CoA. (S)-3-Hydroxyhexadecanoyl-CoA + NAD+ <=> 3-Oxopalmitoyl-CoA + NADH + H+ (R04737, EC 1.1.1.35). Catalysed by 3-hydroxyacyl-CoA dehydrogenase / enoyl-CoA hydratase / 3-hydroxybutyryl-CoA epimerase: fadJ; 3-hydroxyacyl-CoA dehydrogenase / enoyl-CoA hydratase / 3-hydroxybutyryl-CoA epimerase / enoyl-CoA isomerase: fadB.
  trans-Tetradec-2-enoyl-CoA <=> (S)-3-Hydroxytetradecanoyl-CoA. (S)-3-Hydroxytetradecanoyl-CoA <=> trans-Tetradec-2-enoyl-CoA + H2O (R04740, EC 4.2.1.17). Catalysed by 3-hydroxyacyl-CoA dehydrogenase / enoyl-CoA hydratase / 3-hydroxybutyryl-CoA epimerase: fadJ; 3-hydroxyacyl-CoA dehydrogenase / enoyl-CoA hydratase / 3-hydroxybutyryl-CoA epimerase / enoyl-CoA isomerase: fadB.
  (S)-3-Hydroxytetradecanoyl-CoA <=> 3-Oxotetradecanoyl-CoA. (S)-3-Hydroxytetradecanoyl-CoA + NAD+ <=> 3-Oxotetradecanoyl-CoA + NADH (R04739, EC 1.1.1.35). Catalysed by 3-hydroxyacyl-CoA dehydrogenase / enoyl-CoA hydratase / 3-hydroxybutyryl-CoA epimerase: fadJ; 3-hydroxyacyl-CoA dehydrogenase / enoyl-CoA hydratase / 3-hydroxybutyryl-CoA epimerase / enoyl-CoA isomerase: fadB.
  2-trans-Dodecenoyl-CoA <=> (S)-3-Hydroxydodecanoyl-CoA. (S)-3-Hydroxydodecanoyl-CoA <=> 2-trans-Dodecenoyl-CoA + H2O (R04170, EC 4.2.1.17). Catalysed by 3-hydroxyacyl-CoA dehydrogenase / enoyl-CoA hydratase / 3-hydroxybutyryl-CoA epimerase: fadJ; 3-hydroxyacyl-CoA dehydrogenase / enoyl-CoA hydratase / 3-hydroxybutyryl-CoA epimerase / enoyl-CoA isomerase: fadB.
  (S)-3-Hydroxydodecanoyl-CoA <=> 3-Oxododecanoyl-CoA. (S)-3-Hydroxydodecanoyl-CoA + NAD+ <=> 3-Oxododecanoyl-CoA + NADH + H+ (R04741, EC 1.1.1.35). Catalysed by 3-hydroxyacyl-CoA dehydrogenase / enoyl-CoA hydratase / 3-hydroxybutyryl-CoA epimerase: fadJ; 3-hydroxyacyl-CoA dehydrogenase / enoyl-CoA hydratase / 3-hydroxybutyryl-CoA epimerase / enoyl-CoA isomerase: fadB.
  trans-Dec-2-enoyl-CoA <=> (S)-Hydroxydecanoyl-CoA. (S)-Hydroxydecanoyl-CoA <=> trans-Dec-2-enoyl-CoA + H2O (R04744, EC 4.2.1.17). Catalysed by 3-hydroxyacyl-CoA dehydrogenase / enoyl-CoA hydratase / 3-hydroxybutyryl-CoA epimerase: fadJ; 3-hydroxyacyl-CoA dehydrogenase / enoyl-CoA hydratase / 3-hydroxybutyryl-CoA epimerase / enoyl-CoA isomerase: fadB.
  trans-Oct-2-enoyl-CoA <=> (S)-3-Hydroxyoctanoyl-CoA. (S)-3-Hydroxyoctanoyl-CoA <=> trans-Oct-2-enoyl-CoA + H2O (R04746, EC 4.2.1.17). Catalysed by 3-hydroxyacyl-CoA dehydrogenase / enoyl-CoA hydratase / 3-hydroxybutyryl-CoA epimerase: fadJ; 3-hydroxyacyl-CoA dehydrogenase / enoyl-CoA hydratase / 3-hydroxybutyryl-CoA epimerase / enoyl-CoA isomerase: fadB.
  (S)-3-Hydroxyoctanoyl-CoA <=> 3-Oxooctanoyl-CoA. (S)-3-Hydroxyoctanoyl-CoA + NAD+ <=> 3-Oxooctanoyl-CoA + NADH + H+ (R04745, EC 1.1.1.35). Catalysed by 3-hydroxyacyl-CoA dehydrogenase / enoyl-CoA hydratase / 3-hydroxybutyryl-CoA epimerase: fadJ; 3-hydroxyacyl-CoA dehydrogenase / enoyl-CoA hydratase / 3-hydroxybutyryl-CoA epimerase / enoyl-CoA isomerase: fadB.
  trans-Hex-2-enoyl-CoA <=> (S)-Hydroxyhexanoyl-CoA. (S)-Hydroxyhexanoyl-CoA <=> trans-Hex-2-enoyl-CoA + H2O (R04749, EC 4.2.1.17). Catalysed by 3-hydroxyacyl-CoA dehydrogenase / enoyl-CoA hydratase / 3-hydroxybutyryl-CoA epimerase: fadJ; 3-hydroxyacyl-CoA dehydrogenase / enoyl-CoA hydratase / 3-hydroxybutyryl-CoA epimerase / enoyl-CoA isomerase: fadB.
  (S)-Hydroxyhexanoyl-CoA <=> 3-Oxohexanoyl-CoA. (S)-Hydroxyhexanoyl-CoA + NAD+ <=> 3-Oxohexanoyl-CoA + NADH + H+ (R04748, EC 1.1.1.35). Catalysed by 3-hydroxyacyl-CoA dehydrogenase / enoyl-CoA hydratase / 3-hydroxybutyryl-CoA epimerase: fadJ; 3-hydroxyacyl-CoA dehydrogenase / enoyl-CoA hydratase / 3-hydroxybutyryl-CoA epimerase / enoyl-CoA isomerase: fadB.
  Crotonoyl-CoA <=> (S)-3-Hydroxybutanoyl-CoA. (S)-3-Hydroxybutanoyl-CoA <=> Crotonoyl-CoA + H2O (R03026, EC 4.2.1.17). Catalysed by 3-hydroxyacyl-CoA dehydrogenase / enoyl-CoA hydratase / 3-hydroxybutyryl-CoA epimerase: fadJ; 3-hydroxyacyl-CoA dehydrogenase / enoyl-CoA hydratase / 3-hydroxybutyryl-CoA epimerase / enoyl-CoA isomerase: fadB.
  (S)-3-Hydroxybutanoyl-CoA <=> Acetoacetyl-CoA. (S)-3-Hydroxybutanoyl-CoA + NAD+ <=> Acetoacetyl-CoA + NADH + H+ (R01975, EC 1.1.1.35). Catalysed by 3-hydroxyacyl-CoA dehydrogenase / enoyl-CoA hydratase / 3-hydroxybutyryl-CoA epimerase: fadJ; 3-hydroxyacyl-CoA dehydrogenase / enoyl-CoA hydratase / 3-hydroxybutyryl-CoA epimerase / enoyl-CoA isomerase: fadB.
  (S)-3-Hydroxybutanoyl-CoA <=> (R)-3-Hydroxybutanoyl-CoA (R03276, EC 5.1.2.3). Catalysed by 3-hydroxyacyl-CoA dehydrogenase / enoyl-CoA hydratase / 3-hydroxybutyryl-CoA epimerase: fadJ; 3-hydroxyacyl-CoA dehydrogenase / enoyl-CoA hydratase / 3-hydroxybutyryl-CoA epimerase / enoyl-CoA isomerase: fadB.
  cis,cis-3,6-Dodecadienoyl-CoA <=> trans,cis-Lauro-2,6-dienoyl-CoA (R04756, EC 5.3.3.8). Catalysed by 3-hydroxyacyl-CoA dehydrogenase / enoyl-CoA hydratase / 3-hydroxybutyryl-CoA epimerase / enoyl-CoA isomerase: fadB.

Modules complete in this genome:
  beta-Oxidation (M00087)
